EMBL GEMs Aureimonas ureilytica DSM 18598 NBRC 106430: Aromatic Compound degradation
Organism: Aureimonas ureilytica DSM 18598 NBRC 106430
6 reactions and 6 genes.
The model file names no subsystems; reactions are grouped by the subsystem or pathway that their identifiers have in BiGG, VMH, KEGG or MetaCyc, so a group may be only a fragment of its pathway.

1. Benzoylsuccinyl-CoA thiolase
   CoA + 4 H+ + O-Succinylbenzoyl-CoA <=> Succinyl-CoA + Benzoyl-CoA  (cytosol)

2. Benzaldehyde dehydrogenase, EC 1.2.1.29
   H2O + NAD+ + Benzaldehyde => 2 H+ + NADH + Benzoate  (cytosol)
   Genes: WP_019998181.1

3. Benzoate CoA ligase, EC 6.2.1.25
   ATP + CoA + 4 H+ + Benzoate => AMP + Diphosphate + Benzoyl-CoA  (cytosol)
   Genes: WP_026358812.1

4. VNDH 2, EC 1.2.1.64
   H2O + NAD+ + 4-Hydroxybenzaldehyde => 4-Hydroxybenzoate + 2 H+ + NADH  (cytosol)
   Genes: WP_019998181.1 or WP_026358693.1

5. 4-hydroxybenzoate--coenzyme A ligase, EC 6.2.1.27
   4-Hydroxybenzoate + ATP + CoA => AMP + Diphosphate + 4 hydroxybenoyl CoA  (cytosol)
   Genes: WP_026358812.1

6. 4-hydroxybenzoylCoA reducatse
   6 H+ + 4 hydroxybenoyl CoA + Ferredoxin (reduced form 4:2) => H2O + Benzoyl-CoA + Ferredoxin (oxidized form 4:2)  (cytosol)
   Genes: WP_019996187.1 and WP_019996189.1 and WP_019996652.1

Genes: WP_019996187.1, WP_019996189.1, WP_019996652.1, WP_026358812.1, WP_019998181.1, WP_026358693.1